Biosynthesis of vancomycin group antibiotics in Burkholderia pseudomallei (strain 1106a)
Subsystem of Path2Models BMID000000140628, a genome-scale metabolic model of Burkholderia pseudomallei (strain 1106a). It holds 1 reaction and 3 genes.
The model assigns no subsystems; reactions are grouped by the KEGG pathway of their KEGG reaction, so a group may be only a fragment of its pathway. Arrows are two-way because the pipeline did not curate directions.

1. dTDPglucose 4,6-hydro-lyase (MNXR5009_i), EC 4.2.1.46
   H2O + dTDP-4-dehydro-6-deoxy-alpha-D-glucose <-> dTDP-alpha-D-glucose  (intracellular)
   Genes: BURPS1106A_3141 or BURPS1106A_A3029 or MetaCyc_GHVF_3141_MONOMER
   KEGG R06513